795 (SBRG/Pseudomonas_putida_GEMs): Aromatic Compounds Degradation, B Ketoadipate pathway
Organism: an organism or community that the file does not name
23 reactions and 35 genes.
The model file names no subsystems; reactions are grouped by the subsystem or pathway that their identifiers have in BiGG, VMH, KEGG or MetaCyc, so a group may be only a fragment of its pathway.

reaction | equation | compartment | EC | gene rule | PMID
4CMCOAS: feruloyl coenzyme A synthetase AMP forming | Trans 4 Hydroxycinnamate + ATP + CoA -> AMP + P coumaroyl CoA C30H38N7O18P3S1 + Diphosphate | cytosol | 6.2.1.12 | PP_3356 | -
COCOAHA: Enoyl CoA hydratasealdolase | P coumaroyl CoA C30H38N7O18P3S1 + H2O -> 4-Hydroxybenzaldehyde + Acetyl-CoA | cytosol | - | PP_3358 | -
BZ12DOX: benzoate 1 2 dioxygenase | Benzoate + H+ + NADH + O2 -> Cis-1,2-Dihydroxycyclohexa-3,5-diene-1-carboxylate + NAD+ | cytosol | 1.14.12.10 | (pWW0_102 and pWW0_101 and pWW0_100) or (PP_3161 and PP_3162 and PP_3163) | -
BZDIOLDH: 1 2 dihydrodihydroxybenzoate dehydrogenase | Cis-1,2-Dihydroxycyclohexa-3,5-diene-1-carboxylate + NAD+ -> Catechol + CO2 + NADH | cytosol | 1.3.1.25 | PP_3164 or pWW0_099 | -
CATDOX: catechol 1 2 dioxygenase | Catechol + O2 -> Cis,cis-Muconate + 2 H+ | cytosol | 1.13.11.1 | PP_3166 or 12633_03235 | -
MUCCYCI: muconate cycloisomerase | Cis,cis-Muconate + H+ <-> Mucolactone | cytosol | 5.5.1.1 | 12633_03237 | -
MUCLI: mucolactone isomerase | Mucolactone <-> 5-Oxo-4,5-dihydrofuran-2-acetate | cytosol | 5.3.3.4 | 12633_03236 | -
OXOAEL: 3 oxoadipate enol lactone hydrolase | 5-Oxo-4,5-dihydrofuran-2-acetate + H2O -> 3-Oxoadipate + H+ | cytosol | 3.1.1.24 | 12633_03177 or 12633_04083 or 12633_04444 or 12633_05126 | -
3OADPCOAT: 3 oxoadipate CoA transferase | 3-Oxoadipate + Succinyl-CoA -> 3-Oxoadipyl-CoA + Succinate | cytosol | 2.8.3.6 | (PP_3951 and PP_3952) or 31800_03943 | -
CAFFCOA: feruloyl coenzyme A synthetase AMP forming | 3,4-Dihydroxy-trans-cinnamate + ATP + CoA -> AMP + Caffeoyl-CoA + Diphosphate | cytosol | 6.2.1.12 | PP_3356 | -
CACOAHA: Enoyl CoA hydratasealdolase | Caffeoyl-CoA + H2O -> 3,4-dihydroxybenzaldehyde + Acetyl-CoA | cytosol | - | PP_3358 | -
VNDH_3: Vanillin NAD oxidoreductase 34dhbald | 3,4-dihydroxybenzaldehyde + H2O + NAD+ -> 3,4-Dihydroxybenzoate + 2 H+ + NADH | cytosol | 1.2.1.67 | PP_3357 | -
PCADYOX: protocatechuate 3 4 dioxygenase | 3,4-Dihydroxybenzoate + O2 -> Cis,cis-Butadiene-1,2,4-tricarboxylate + 2 H+ | cytosol | 1.13.11.3 | 12633_04675 or 12633_04676 | -
MUCCY_kt: 3 carboxy cis cis muconate cycloisomerase | Cis,cis-Butadiene-1,2,4-tricarboxylate + H+ -> 4-Carboxymuconolactone | cytosol | 5.5.1.2 | 12633_04445 | -
4CMLCL_kt: 4 carboxymuconolactone decarboxylase | 4-Carboxymuconolactone + H+ -> 5-Oxo-4,5-dihydrofuran-2-acetate + CO2 | cytosol | 4.1.1.44 | PP_1381 or PP_3648 | -
COALCDH: coniferyl alcohol dehydrogenase | Coniferol + NAD+ -> Coniferyl aldehyde + H+ + NADH | cytosol | - | PP_2426 | -
COALDDH: coniferyl aldehyde dehydrogenase | Coniferyl aldehyde + H2O + NAD+ -> Ferulate + 2 H+ + NADH | cytosol | 1.2.1.68 | 12633_02634 or 12633_05238 | -
FERULCOAS: feruloyl coenzyme A synthetase AMP forming | ATP + CoA + Ferulate -> AMP + Feruloyl-CoA + Diphosphate | cytosol | 6.2.1.12 | PP_3356 | -
FCOAHA: enoyl coa hydratasealdolase | Feruloyl-CoA + H2O -> Acetyl-CoA + Vanillin | cytosol | 4.1.2.41 | PP_3358 | -
VNDH: VanillinNAD oxidoreductase | H2O + NAD+ + Vanillin -> 2 H+ + NADH + Vanillate | cytosol | 1.2.1.67 | PP_3357 | -
VNTDM: vanillateoxygen oxidoreductase demethylating | H+ + NADH + O2 + Vanillate -> 3,4-Dihydroxybenzoate + Formaldehyde + H2O + NAD+ | cytosol | 1.14.13.82 | PP_3736 and PP_3737 | -
DHSKDH: dehydroshikimate dehydratase | 3-Dehydroshikimate -> 3,4-Dihydroxybenzoate + H2O | cytosol | 4.2.1.118 | PP_2554 or 12633_04107 | -
4HBHYOX: 4 hydroxybenzoate NADPHoxygen oxidoreductase 3 hydroxylating | 4-Hydroxybenzoate + H+ + NADPH + O2 -> 3,4-Dihydroxybenzoate + H2O + NADP+ | cytosol | 1.14.13.2 | pobA | -